Lysine metabolism in Homo sapiens
Subsystem of brain_model (sysbiolux/ISB705MetabolicNetworkModeling), a genome-scale metabolic model of Homo sapiens. It holds 8 reactions and 8 genes.

- NAD + Oxoadipic acid + CoA → NADH + CO2 + Glutaryl-CoA in the mitochondrion. "2-Oxoadipate:Lipoamde 2-Oxidoreductase (Decarboxylating And Acceptor-Succinylating), Mitochondrial" (EC 1.2.1.52, 1.2.4.2, 1.8.1.4, 2.3.1.61), encoded by (OGDH and DLD and PDHX and DLST) or (OGDH and DLD and PDHX and DLST).
- Glutaryl-CoA + FAD → FADH + Trans-Delta-2-Glutaryl Coenzyme A in the mitochondrion. "Acyl Coenzyme A Dehydrogenase for Glutaryl Coenzyme A, Forming Trans-Delta-2-Glutaryl Coenzyme A", no gene assigned.
- H2O + Trans-Delta-2-Glutaryl Coenzyme A → 3-Hydroxy-Glutaryl Coenzyme A in the mitochondrion. "Acyl Coenzyme A Dehydrogenase for Glutaryl Coenzyme A, Forming 3-Hydroxy-Glutaryl Coenzyme A", no gene assigned.
- H2O + 3-Hydroxy-Glutaryl Coenzyme A → Hydrogen Ion + CoA + 3-Hydroxy-Glutarate in the mitochondrion. Formation of 3-Hydroxy-Glutarate, no gene assigned.
- Oxoglutaric acid + Oxygen + "N6,N6,N6-Trimethyl-L-lysine" → CO2 + Succinic acid + "3-Hydroxy-N6,N6,N6-trimethyl-L-lysine" in the cytosol. Trimethyllysine Dioxygenase (EC 1.14.11.8), encoded by TMLHE.
- Hydrogen Ion + "3-Hydroxy-N6,N6,N6-trimethyl-L-lysine" → Glycine + 4-Trimethylammoniobutanal in the cytosol. Glycine Hydroxymethyltransferase (EC 4.1.2.-), encoded by SHMT1 or SHMT1.
- NAD + H2O + 4-Trimethylammoniobutanal → 2 Hydrogen Ion + NADH + 4-Trimethylammoniobutanoic acid in the cytosol. 4-Trimethylaminobutyraldehyde Dehydrogenase (EC 1.2.1.47), encoded by ALDH9A1.
- Oxoglutaric acid + Oxygen + 4-Trimethylammoniobutanoic acid → CO2 + L-Carnitine + Succinic acid in the cytosol. "4-Trimethylammoniobutanoate, 2-Oxoglutarate:Oxygen Oxidoreductase (3-Hydroxylating)" (EC 1.14.11.1), encoded by BBOX1.

Genes: OGDH, DLD, PDHX, DLST, BBOX1, SHMT1, ALDH9A1, TMLHE